# Biosynthesis of secondary metabolites - Xylanimonas protaetiae (part 2 of 2)
KEGG pathway xya01110
Organism: Xylanimonas protaetiae (Prokaryotes > Bacteria > Actinomycetota > Xylanimonas)
Derived from the reference map by orthology, which does not show that the pathway is active here.

## Further reactions
  Pyruvate <=> Acetyl-CoA. Pyruvate + CoA + NAD+ <=> Acetyl-CoA + CO2 + NADH + H+ (R00209, EC 1.2.1.104). Catalysed by pyruvate dehydrogenase E1 component: aceE (ET471_16450); dihydrolipoyl dehydrogenase: lpdA; pyruvate dehydrogenase E2 component (dihydrolipoyllysine-residue acetyltransferase): sucB (ET471_15925).
  Oxaloacetate <=> Phosphoenolpyruvate. GTP + Oxaloacetate <=> GDP + Phosphoenolpyruvate + CO2 (R00431, EC 4.1.1.32). Catalysed by phosphoenolpyruvate carboxykinase (GTP): ET471_07415.
  Oxaloacetate <=> Phosphoenolpyruvate. ITP + Oxaloacetate <=> IDP + Phosphoenolpyruvate + CO2 (R00726, EC 4.1.1.32). Catalysed by phosphoenolpyruvate carboxykinase (GTP): ET471_07415.
  Sinapyl alcohol <=> Syringyl lignin (R03919, EC 1.11.1.21). Catalysed by catalase-peroxidase: katG (ET471_04905).
  (S)-4-Hydroxymandelate <=> 4-Hydroxyphenylglyoxylate. (S)-4-Hydroxymandelate + Oxygen <=> 4-Hydroxyphenylglyoxylate + Hydrogen peroxide (R06633, EC 1.1.3.46). Catalysed by 4-hydroxymandelate oxidase: ET471_17455.
  L-Tyrosine <=> 3-(4-Hydroxyphenyl)pyruvate. L-Tyrosine + 2-Oxoglutarate <=> 3-(4-Hydroxyphenyl)pyruvate + L-Glutamate (R00734, EC 2.6.1.9). Catalysed by histidinol-phosphate aminotransferase: hisC, ET471_12000.
  Coniferyl alcohol <=> Guaiacyl lignin (R02596, EC 1.11.1.21). Catalysed by catalase-peroxidase: katG.
  4-Coumaryl alcohol <=> p-Hydroxyphenyl lignin (R04007, EC 1.11.1.21). Catalysed by catalase-peroxidase: katG.
  Isopentenyl diphosphate + Geranyl diphosphate <=> 2-cis,6-trans-Farnesyl diphosphate. Geranyl diphosphate + Isopentenyl diphosphate <=> 2-cis,6-trans-Farnesyl diphosphate + Diphosphate (R08528, EC 2.5.1.68). Catalysed by short-chain Z-isoprenyl diphosphate synthase: ET471_01955.
  Dimethylallyl diphosphate <=> tRNA containing 6-isopentenyladenosine. Dimethylallyl diphosphate + tRNA adenine <=> Diphosphate + tRNA containing 6-isopentenyladenosine (R01122, EC 2.5.1.75). Catalysed by tRNA dimethylallyltransferase: miaA (ET471_11710).
  Dimethylallyl diphosphate <=> 1-Hydroxy-2-methyl-2-butenyl 4-diphosphate. Dimethylallyl diphosphate + 2 Oxidized ferredoxin + H2O <=> 1-Hydroxy-2-methyl-2-butenyl 4-diphosphate + 2 Reduced ferredoxin + 2 H+ (R08210, EC 1.17.7.4). Catalysed by 4-hydroxy-3-methylbut-2-en-1-yl diphosphate reductase: ET471_09875.
  Menaquinone <=> Menaquinol. Menaquinone + H+ + NADH <=> Menaquinol + NAD+ (R02964, EC 1.6.5.2). Catalysed by NAD(P)H dehydrogenase (quinone): ET471_05485.
  Isochorismate <=> (2S,3S)-2,3-Dihydro-2,3-dihydroxybenzoate. Isochorismate + H2O <=> (2S,3S)-2,3-Dihydro-2,3-dihydroxybenzoate + Pyruvate (R03037, EC 3.3.2.1). Catalysed by bifunctional isochorismate lyase / aryl carrier protein: ET471_15545.
  (2S,3S)-2,3-Dihydro-2,3-dihydroxybenzoate <=> 2,3-Dihydroxybenzoate. (2S,3S)-2,3-Dihydro-2,3-dihydroxybenzoate + NAD+ <=> 2,3-Dihydroxybenzoate + NADH + H+ (R01505, EC 1.3.1.28). Catalysed by 2,3-dihydro-2,3-dihydroxybenzoate dehydrogenase: ET471_15560.
  2,3-Dihydroxybenzoate <=> Enterochelin. 6 ATP + 3 2,3-Dihydroxybenzoate + 3 L-Serine <=> Enterochelin + 6 AMP + 6 Diphosphate (R07644, EC 6.3.2.14). Catalysed by bifunctional isochorismate lyase / aryl carrier protein: ET471_15545; 2,3-dihydroxybenzoate---[aryl-carrier protein] ligase: entE (ET471_15550); L-serine---[L-seryl-carrier protein] ligase: ET471_15540.
  Phylloquinol <=> Phylloquinone. Phylloquinone + NADH + H+ <=> Phylloquinol + NAD+ (R03816, EC 1.6.5.2). Catalysed by NAD(P)H dehydrogenase (quinone): ET471_05485.
  2-Oxoglutarate <=> Succinyl-CoA. 2-Oxoglutarate + CoA + NAD+ <=> Succinyl-CoA + CO2 + NADH + H+ (R08549, EC 1.2.1.105). Catalysed by dihydrolipoyl dehydrogenase: lpdA; multifunctional 2-oxoglutarate metabolism enzyme: ET471_01290.
  L-Glutamate <=> 2-Oxoglutarate. 2 L-Glutamate + NADP+ <=> L-Glutamine + 2-Oxoglutarate + NADPH + H+ (R00114, EC 1.4.1.13). Catalysed by glutamate synthase (NADPH) large chain: gltB (ET471_13285); glutamate synthase (NADPH) small chain: ET471_13290.
  L-Glutamate <=> L-Glutamyl 5-phosphate. ATP + L-Glutamate <=> ADP + L-Glutamyl 5-phosphate (R00239, EC 2.7.2.11). Catalysed by glutamate 5-kinase: ET471_17155.
  L-Glutamate <=> N-Acetyl-L-glutamate. Acetyl-CoA + L-Glutamate <=> CoA + N-Acetyl-L-glutamate (R00259, EC 2.3.1.1). Catalysed by amino-acid N-acetyltransferase: ET471_07480; glutamate N-acetyltransferase / amino-acid N-acetyltransferase: argJ (ET471_12120).
  N-Acetyl-L-glutamate <=> N-Acetyl-L-glutamate 5-phosphate. ATP + N-Acetyl-L-glutamate <=> ADP + N-Acetyl-L-glutamate 5-phosphate (R02649, EC 2.7.2.8). Catalysed by acetylglutamate kinase: argB (ET471_12125).
  Uroporphyrinogen I <=> Coproporphyrinogen I. Uroporphyrinogen I <=> Coproporphyrinogen I + 4 CO2 (R04972, EC 4.1.1.37). Catalysed by uroporphyrinogen decarboxylase: hemE.
  Coproporphyrinogen III <=> Coproporphyrin III. Coproporphyrinogen III + 3 Oxygen <=> Coproporphyrin III + 3 Hydrogen peroxide (R04178, EC 1.3.3.15). Catalysed by protoporphyrinogen/coproporphyrinogen III oxidase: ET471_04565.
  Heme <=> Heme O. Heme + H2O + trans,trans-Farnesyl diphosphate <=> Heme O + Diphosphate (R07411, EC 2.5.1.141). Catalysed by heme o synthase: ET471_13510.
  Heme O <=> Heme A. Heme O + H2O + 2 Acceptor <=> Heme A + 2 Reduced acceptor (R07412, EC 1.17.99.9). Catalysed by heme a synthase: ET471_12295.
  3-Phospho-D-glycerate <=> 3-Phospho-D-glyceroyl phosphate. ATP + 3-Phospho-D-glycerate <=> ADP + 3-Phospho-D-glyceroyl phosphate (R01512, EC 2.7.2.3). Catalysed by phosphoglycerate kinase: ET471_13465.
  3-Phospho-D-glycerate <=> 3-Phosphonooxypyruvate. 3-Phospho-D-glycerate + NAD+ <=> 3-Phosphonooxypyruvate + NADH + H+ (R01513, EC 1.1.1.95). Catalysed by D-3-phosphoglycerate dehydrogenase / 2-oxoglutarate reductase: ET471_11760.
  L-Serine <=> Pyruvate. L-Serine <=> Pyruvate + Ammonia (R00220, EC 4.3.1.19). Catalysed by threonine dehydratase: ET471_01990.
  L-Serine <=> O-Phospho-L-serine. O-Phospho-L-serine + H2O <=> L-Serine + Orthophosphate (R00582, EC 3.1.3.3). Catalysed by phosphoserine phosphatase: serB (ET471_12835).
  O-Phospho-L-serine <=> 3-Phosphonooxypyruvate. O-Phospho-L-serine + 2-Oxoglutarate <=> 3-Phosphonooxypyruvate + L-Glutamate (R04173, EC 2.6.1.52). Catalysed by phosphoserine aminotransferase: ET471_02970.
  L-Cystathionine <=> L-Homocysteine. L-Cystathionine + H2O <=> L-Homocysteine + Ammonia + Pyruvate (R01286, EC 4.4.1.13). Catalysed by cysteine-S-conjugate beta-lyase: ET471_08950.
  L-Homocysteine <=> L-Methionine. 5-Methyltetrahydrofolate + L-Homocysteine <=> Tetrahydrofolate + L-Methionine (R00946, EC 2.1.1.13). Catalysed by 5-methyltetrahydrofolate--homocysteine methyltransferase: metH (ET471_15485).
  2-(2'-Methylthio)ethylmalic acid <=> 3-(2'-Methylthio)ethylmalic acid (R08620, EC 4.2.1.170). Catalysed by 3-isopropylmalate/(R)-2-methylmalate dehydratase large subunit: leuC.
  2-Oxo-5-methylthiopentanoic acid <=> Homomethionine. 2-Oxo-5-methylthiopentanoic acid + L-Amino acid <=> Homomethionine + 2-Oxo acid (R08622, EC 2.6.1.-). Catalysed by branched-chain amino acid aminotransferase: ET471_00370, ET471_15155.
  L-Homocysteine <=> L-Methionine. 5-Methyltetrahydropteroyltri-L-glutamate + L-Homocysteine <=> Tetrahydropteroyltri-L-glutamate + L-Methionine (R04405, EC 2.1.1.14). Catalysed by 5-methyltetrahydropteroyltriglutamate--homocysteine methyltransferase: metE (ET471_13865).
  D-Glycerate <=> 2-Phospho-D-glycerate. D-Glycerate + ATP <=> 2-Phospho-D-glycerate + ADP (R08572, EC 2.7.1.165). Catalysed by glycerate 2-kinase: ET471_01940.
  2-Phospho-D-glycerate <=> Phosphoenolpyruvate. 2-Phospho-D-glycerate <=> Phosphoenolpyruvate + H2O (R00658, EC 4.2.1.11). Catalysed by enolase 1/2/3: ET471_02200.
  2-Phospho-D-glycerate <=> 3-Phospho-D-glycerate (R01518, EC 5.4.2.11). Catalysed by 2,3-bisphosphoglycerate-dependent phosphoglycerate mutase: ET471_03290.
  Ammonia <=> L-Glutamine. L-Glutamine + H2O <=> L-Glutamate + Ammonia (R00256, EC 3.5.1.2, 6.3.5.5). Catalysed by carbamoyl-phosphate synthase large subunit: carB; carbamoyl-phosphate synthase small subunit: carA; phosphoribosylformylglycinamidine synthase subunit PurQ / glutaminase: purQ (ET471_04060).
  L-Proline <=> (S)-1-Pyrroline-5-carboxylate. L-Proline + NAD+ <=> (S)-1-Pyrroline-5-carboxylate + NADH + H+ (R01248, EC 1.5.1.2). Catalysed by pyrroline-5-carboxylate reductase: proC (ET471_07510).
  L-Proline <=> (S)-1-Pyrroline-5-carboxylate. L-Proline + NADP+ <=> (S)-1-Pyrroline-5-carboxylate + NADPH + H+ (R01251, EC 1.5.1.2). Catalysed by pyrroline-5-carboxylate reductase: proC.
  L-Proline <=> (S)-1-Pyrroline-5-carboxylate. L-Proline + Quinone <=> (S)-1-Pyrroline-5-carboxylate + Hydroquinone (R01253, EC 1.5.5.2). Catalysed by RHH-type transcriptional regulator, proline utilization regulon repressor / proline dehydrogenase / delta 1-pyrroline-5-carboxylate dehydrogenase: ET471_01900.
  Links sn-Glycerol 3-phosphate and Glycerol. sn-Glycerol 3-phosphate + H2O <=> Glycerol + Orthophosphate (R00841, EC 3.1.3.21). Catalysed by glycerol-1-phosphatase: ET471_12190.
  Phosphatidate <=> CDP-diacylglycerol. CTP + Phosphatidate <=> Diphosphate + CDP-diacylglycerol (R01799, EC 2.7.7.41). Catalysed by phosphatidate cytidylyltransferase: ET471_11390.
  Phosphatidate <=> 1-Acyl-sn-glycerol 3-phosphate. Phosphatidate + CoA <=> 1-Acyl-sn-glycerol 3-phosphate + Acyl-CoA (R02241, EC 2.3.1.51). Catalysed by 1-acyl-sn-glycerol-3-phosphate acyltransferase: ET471_05580, ET471_15775.
  Phosphatidylcholine <=> 1,2-Diacyl-sn-glycerol. Phosphatidylcholine + H2O <=> 1,2-Diacyl-sn-glycerol + Choline phosphate (R01312, EC 3.1.4.3). Catalysed by phospholipase C: ET471_05870.
  1,2-Diacyl-sn-glycerol <=> Phosphatidate. ATP + 1,2-Diacyl-sn-glycerol <=> ADP + Phosphatidate (R02240, EC 2.7.1.107). Catalysed by diacylglycerol kinase (ATP): ET471_04530, ET471_14100.
  Links Triacylglycerol and 1,2-Diacyl-sn-glycerol. Triacylglycerol + CoA <=> 1,2-Diacyl-sn-glycerol + Acyl-CoA (R02251, EC 2.3.1.20). Catalysed by wax synthase / diacylglycerol O-acyltransferase: ET471_05190.
  Phosphatidylethanolamine <=> 1,2-Diacyl-sn-glycerol. Phosphatidylethanolamine + H2O <=> 1,2-Diacyl-sn-glycerol + Ethanolamine phosphate (R02052, EC 3.1.4.3). Catalysed by phospholipase C: ET471_05870.
  ADP <=> ATP. ATP + NDP <=> ADP + Nucleoside triphosphate (R00331, EC 2.7.4.6). Catalysed by nucleoside-diphosphate kinase: ET471_11255.
  L-Glutamate 5-semialdehyde <=> L-Glutamyl 5-phosphate. L-Glutamate 5-semialdehyde + Orthophosphate + NADP+ <=> L-Glutamyl 5-phosphate + NADPH + H+ (R03313, EC 1.2.1.41). Catalysed by glutamate-5-semialdehyde dehydrogenase: ET471_17145.
  N-Acetyl-L-glutamate 5-semialdehyde <=> N-Acetyl-L-glutamate 5-phosphate. N-Acetyl-L-glutamate 5-semialdehyde + Orthophosphate + NADP+ <=> N-Acetyl-L-glutamate 5-phosphate + NADPH + H+ (R03443, EC 1.2.1.38). Catalysed by N-acetyl-gamma-glutamyl-phosphate reductase: ET471_12115.
  L-Ornithine <=> L-Proline. L-Ornithine <=> L-Proline + Ammonia (R00671, EC 4.3.1.12). Catalysed by ornithine cyclodeaminase: ET471_04835.
  sn-Glycerol 3-phosphate <=> Glycerone phosphate. sn-Glycerol 3-phosphate + NAD+ <=> Glycerone phosphate + NADH + H+ (R00842, EC 1.1.1.94). Catalysed by glycerol-3-phosphate dehydrogenase (NAD(P)+): ET471_17360.
  sn-Glycerol 3-phosphate <=> Glycerone phosphate. sn-Glycerol 3-phosphate + NADP+ <=> Glycerone phosphate + NADPH + H+ (R00844, EC 1.1.1.94). Catalysed by glycerol-3-phosphate dehydrogenase (NAD(P)+): ET471_17360.
  sn-Glycerol 3-phosphate <=> Glycerone phosphate. sn-Glycerol 3-phosphate + FAD <=> Glycerone phosphate + FADH2 (R00848, EC 1.1.5.3). Catalysed by glycerol-3-phosphate dehydrogenase: ET471_07475.
  D-Ribulose 5-phosphate <=> D-Xylulose 5-phosphate (R01529, EC 5.1.3.1). Catalysed by ribulose-phosphate 3-epimerase: rpe (ET471_14370).
  2-Polyprenyl-6-methoxy-1,4-benzoquinone <=> 2-Polyprenyl-3-methyl-6-methoxy-1,4-benzoquinone. 2-Polyprenyl-6-methoxy-1,4-benzoquinone + S-Adenosyl-L-methionine <=> 2-Polyprenyl-3-methyl-6-methoxy-1,4-benzoquinone + S-Adenosyl-L-homocysteine (R08774). Catalysed by demethylmenaquinone methyltransferase / 2-methoxy-6-polyprenyl-1,4-benzoquinol methylase: ET471_07730.
  D-Fructose 6-phosphate <=> D-Fructose 1,6-bisphosphate. ATP + D-Fructose 6-phosphate <=> ADP + D-Fructose 1,6-bisphosphate (R00756, EC 2.7.1.11). Catalysed by ATP-dependent phosphofructokinase / diphosphate-dependent phosphofructokinase: ET471_13345.
  D-Fructose 1,6-bisphosphate <=> Glycerone phosphate + D-Glyceraldehyde 3-phosphate (R01068, EC 4.1.2.13). Catalysed by fructose-bisphosphate aldolase, class II: fbaA (ET471_04125), ET471_05665.
  D-Glyceraldehyde 3-phosphate <=> Glycerone phosphate (R01015, EC 5.3.1.1). Catalysed by triosephosphate isomerase (TIM): ET471_13470.
  D-Glyceraldehyde 3-phosphate <=> 3-Phospho-D-glyceroyl phosphate. D-Glyceraldehyde 3-phosphate + Orthophosphate + NAD+ <=> 3-Phospho-D-glyceroyl phosphate + NADH + H+ (R01061, EC 1.2.1.12). Catalysed by glyceraldehyde 3-phosphate dehydrogenase (phosphorylating): gap (ET471_05835), gap (ET471_13460).
  D-Glyceraldehyde 3-phosphate + D-Fructose 6-phosphate <=> D-Erythrose 4-phosphate + D-Xylulose 5-phosphate. D-Fructose 6-phosphate + D-Glyceraldehyde 3-phosphate <=> D-Erythrose 4-phosphate + D-Xylulose 5-phosphate (R01067, EC 2.2.1.1). Catalysed by transketolase: ET471_13505.
  D-Glyceraldehyde 3-phosphate + Sedoheptulose 7-phosphate <=> D-Xylulose 5-phosphate + D-Ribose 5-phosphate. Sedoheptulose 7-phosphate + D-Glyceraldehyde 3-phosphate <=> D-Ribose 5-phosphate + D-Xylulose 5-phosphate (R01641, EC 2.2.1.1). Catalysed by transketolase: ET471_13505.
  D-Ribose 5-phosphate <=> 5-Phospho-alpha-D-ribose 1-diphosphate. ATP + D-Ribose 5-phosphate <=> AMP + 5-Phospho-alpha-D-ribose 1-diphosphate (R01049, EC 2.7.6.1). Catalysed by ribose-phosphate pyrophosphokinase: ET471_02405.
  D-Ribose 5-phosphate <=> D-Ribulose 5-phosphate (R01056, EC 5.3.1.6). Catalysed by ribose 5-phosphate isomerase B: ET471_10880.
  D-Glyceraldehyde 3-phosphate + Sedoheptulose 7-phosphate <=> D-Erythrose 4-phosphate + D-Fructose 6-phosphate. Sedoheptulose 7-phosphate + D-Glyceraldehyde 3-phosphate <=> D-Erythrose 4-phosphate + D-Fructose 6-phosphate (R08575, EC 2.2.1.2). Catalysed by transaldolase: tal (ET471_13500).
  D-Fructose 6-phosphate <=> D-Fructose 1,6-bisphosphate. Diphosphate + D-Fructose 6-phosphate <=> Orthophosphate + D-Fructose 1,6-bisphosphate (R00764, EC 2.7.1.90). Catalysed by diphosphate-dependent phosphofructokinase: ET471_15770; ATP-dependent phosphofructokinase / diphosphate-dependent phosphofructokinase: ET471_13345.
  L-2-Aminoadipate <=> 2-Oxoadipate. L-2-Aminoadipate + 2-Oxoglutarate <=> 2-Oxoadipate + L-Glutamate (R01939, EC 2.6.1.39). Catalysed by 2-aminoadipate transaminase: ET471_05250, ET471_17465.
  2-Oxoadipate <=> Glutaryl-CoA. 2-Oxoadipate + CoA + NAD+ <=> Glutaryl-CoA + CO2 + NADH + H+ (R01933, EC 1.2.1.-). Catalysed by dihydrolipoyl dehydrogenase: lpdA.
  Glutaryl-CoA <=> Crotonoyl-CoA. Glutaryl-CoA + Electron-transferring flavoprotein <=> Crotonoyl-CoA + Reduced electron-transferring flavoprotein + CO2 (R02488, EC 1.3.8.6). Catalysed by glutaryl-CoA dehydrogenase: ET471_06710.
  Deacetylcephalosporin C <=> Cephalosporin C. Cephalosporin C + H2O <=> Deacetylcephalosporin C + Acetate (R03062, EC 3.1.1.41). Catalysed by cephalosporin-C deacetylase: ET471_02485.
  Indole <=> L-Tryptophan. L-Serine + Indole <=> L-Tryptophan + H2O (R00674, EC 4.2.1.20). Catalysed by tryptophan synthase alpha chain: ET471_13275; tryptophan synthase beta chain: trpB.
  Propanoyl-CoA <=> (S)-Methylmalonyl-CoA. ATP + Propanoyl-CoA + HCO3- <=> ADP + Orthophosphate + (S)-Methylmalonyl-CoA (R01859, EC 6.4.1.3). Catalysed by acetyl-CoA/propionyl-CoA/long-chain acyl-CoA carboxylase, biotin carboxylase, biotin carboxyl carrier protein: ET471_10240; propionyl-CoA/long-chain acyl-CoA carboxylase carboxyl transferase subunit: ET471_10270.
  Prephenate <=> 3-(4-Hydroxyphenyl)pyruvate. Prephenate + NAD+ <=> 3-(4-Hydroxyphenyl)pyruvate + CO2 + NADH + H+ (R01728, EC 1.3.1.12). Catalysed by prephenate dehydrogenase: ET471_10000.
  Isocitrate <=> Oxalosuccinate. Isocitrate + NADP+ <=> Oxalosuccinate + NADPH + H+ (R01899, EC 1.1.1.42). Catalysed by isocitrate dehydrogenase: ET471_03930.
  Oxalosuccinate <=> 2-Oxoglutarate. Oxalosuccinate <=> 2-Oxoglutarate + CO2 (R00268, EC 1.1.1.42). Catalysed by isocitrate dehydrogenase: ET471_03930.
  (S)-Malate <=> Oxaloacetate. (S)-Malate + Quinone <=> Oxaloacetate + Hydroquinone (R00361, EC 1.1.5.4). Catalysed by malate dehydrogenase (quinone): mqo (ET471_17070).
  (S)-Malate <=> Fumarate. (S)-Malate <=> Fumarate + H2O (R01082, EC 4.2.1.2). Catalysed by fumarate hydratase, class II: ET471_09845.
  D-Glucose 1-phosphate <=> alpha-D-Glucose 6-phosphate (R00959, EC 5.4.2.2). Catalysed by phosphoglucomutase: ET471_06210.
  alpha-D-Glucose 6-phosphate <=> beta-D-Glucose 6-phosphate (R02739, EC 5.3.1.9). Catalysed by glucose-6-phosphate isomerase: ET471_06300.
  beta-D-Glucose 6-phosphate <=> D-Glucono-1,5-lactone 6-phosphate. beta-D-Glucose 6-phosphate + NADP+ <=> D-Glucono-1,5-lactone 6-phosphate + NADPH + H+ (R02736, EC 1.1.1.363, 1.1.1.49). Catalysed by glucose-6-phosphate 1-dehydrogenase: ET471_13495.
  D-Glucono-1,5-lactone 6-phosphate <=> 6-Phospho-D-gluconate. D-Glucono-1,5-lactone 6-phosphate + H2O <=> 6-Phospho-D-gluconate (R02035, EC 3.1.1.31). Catalysed by 6-phosphogluconolactonase: pgl (ET471_13485).
  6-Phospho-D-gluconate <=> D-Ribulose 5-phosphate. 6-Phospho-D-gluconate + NADP+ <=> D-Ribulose 5-phosphate + CO2 + NADPH + H+ (R01528, EC 1.1.1.44). Catalysed by 6-phosphogluconate dehydrogenase: gnd (ET471_05315), gndA (ET471_15255).
  6-Phospho-D-gluconate <=> D-Ribulose 5-phosphate. 6-Phospho-D-gluconate + NAD+ <=> D-Ribulose 5-phosphate + CO2 + NADH + H+ (R10221, EC 1.1.1.343). Catalysed by 6-phosphogluconate dehydrogenase: gnd, gndA.
  beta-D-Glucose 6-phosphate <=> D-Glucono-1,5-lactone 6-phosphate. beta-D-Glucose 6-phosphate + NAD+ <=> D-Glucono-1,5-lactone 6-phosphate + NADH + H+ (R10907, EC 1.1.1.363). Catalysed by glucose-6-phosphate 1-dehydrogenase: ET471_13495.
  alpha-D-Glucose 6-phosphate <=> beta-D-Fructose 6-phosphate (R02740, EC 5.3.1.9). Catalysed by glucose-6-phosphate isomerase: ET471_06300.
  alpha-D-Glucose 6-phosphate <=> D-Fructose 6-phosphate (R13199, EC 5.3.1.9). Catalysed by glucose-6-phosphate isomerase: ET471_06300.
  D-Glucose 1-phosphate <=> D-Glucose 6-phosphate (R08639, EC 5.4.2.2). Catalysed by phosphoglucomutase: ET471_06210.
  D-Glucose 6-phosphate <=> D-Glucose. ATP + D-Glucose <=> ADP + D-Glucose 6-phosphate (R00299, EC 2.7.1.2). Catalysed by glucokinase: ET471_10505, ET471_15785, ET471_17765.
  D-Glucose 6-phosphate <=> D-Fructose 6-phosphate (R00771, EC 5.3.1.9). Catalysed by glucose-6-phosphate isomerase: ET471_06300.
  D-Glucose 6-phosphate <=> 1D-myo-Inositol 3-phosphate (R07324, EC 5.5.1.4). Catalysed by myo-inositol-1-phosphate synthase: ET471_05115.
  1D-myo-Inositol 3-phosphate <=> myo-Inositol. 1D-myo-Inositol 3-phosphate + H2O <=> myo-Inositol + Orthophosphate (R01187, EC 3.1.3.25). Catalysed by myo-inositol-1(or 4)-monophosphatase: ET471_03635, ET471_15415.
  myo-Inositol <=> 2,4,6/3,5-Pentahydroxycyclohexanone. myo-Inositol + NAD+ <=> 2,4,6/3,5-Pentahydroxycyclohexanone + NADH + H+ (R01183, EC 1.1.1.18). Catalysed by myo-inositol 2-dehydrogenase / D-chiro-inositol 1-dehydrogenase: ET471_12590.
  Starch <=> D-Glucose 1-phosphate. Starch + Orthophosphate <=> Amylose + D-Glucose 1-phosphate (R02111, EC 2.4.1.1). Catalysed by glycogen phosphorylase: ET471_16970; 4-alpha-glucanotransferase: malQ (ET471_10860).
  Starch <=> Maltose + Dextrin. Starch <=> Dextrin + Maltose (R02112, EC 3.2.1.1, 3.2.1.133). Catalysed by cyclomaltodextrinase / maltogenic alpha-amylase / neopullulanase: ET471_00670; maltose alpha-D-glucosyltransferase / alpha-amylase: treS (ET471_00580).
  Maltodextrin <=> Maltose. Maltodextrin + H2O <=> Maltose (R11262, EC 3.2.1.1, 3.2.1.133). Catalysed by cyclomaltodextrinase / maltogenic alpha-amylase / neopullulanase: ET471_00670; maltose alpha-D-glucosyltransferase / alpha-amylase: treS.
  alpha,alpha-Trehalose <=> D-Glucose. alpha,alpha-Trehalose + H2O <=> 2 D-Glucose (R00010, EC 3.2.1.28). Catalysed by alpha,alpha-trehalase: ET471_02145.
  L-Homoserine <=> O-Succinyl-L-homoserine. Succinyl-CoA + L-Homoserine <=> CoA + O-Succinyl-L-homoserine (R01777, EC 2.3.1.46). Catalysed by homoserine O-acetyltransferase/O-succinyltransferase: ET471_03395.
  O-Succinyl-L-homoserine <=> Succinate + L-Cystathionine. O-Succinyl-L-homoserine + L-Cysteine <=> L-Cystathionine + Succinate (R03260, EC 2.5.1.48). Catalysed by cystathionine gamma-synthase: ET471_02000, ET471_17335.
  Succinate <=> Succinyl-CoA. ATP + Succinate + CoA <=> ADP + Orthophosphate + Succinyl-CoA (R00405, EC 6.2.1.5). Catalysed by succinyl-CoA synthetase alpha subunit: sucD (ET471_09125); succinyl-CoA synthetase beta subunit: ET471_09120.
  Succinate <=> Fumarate. Quinone + Succinate <=> Hydroquinone + Fumarate (R02164, EC 1.3.5.1). Catalysed by succinate dehydrogenase flavoprotein subunit: ET471_09525, ET471_10105, ET471_16935; succinate dehydrogenase iron-sulfur subunit: ET471_10100, ET471_16940; succinate dehydrogenase cytochrome b subunit: sdhC (ET471_10115); succinate dehydrogenase membrane anchor subunit: sdhD (ET471_10110); succinate dehydrogenase flavoprotein subunit: ET471_06190; succinate dehydrogenase iron-sulfur subunit: ET471_06195.
  L-Threonine <=> Glycine. L-Threonine <=> Glycine + Acetaldehyde (R00751, EC 4.1.2.48). Catalysed by threonine aldolase: ET471_05790.
  L-Threonine <=> 2-Oxobutanoate. L-Threonine <=> 2-Oxobutanoate + Ammonia (R00996, EC 4.3.1.19). Catalysed by threonine dehydratase: ET471_01990.
  Penicillin <=> 6-Aminopenicillanate. Penicillin + H2O <=> Carboxylate + 6-Aminopenicillanate (R02170, EC 3.5.1.11). Catalysed by penicillin G amidase: ET471_02840.
  Fe-coproporphyrin III <=> Coproporphyrin III. Fe-coproporphyrin III + 2 H+ <=> Coproporphyrin III + Fe2+ (R11329, EC 4.99.1.9). Catalysed by protoporphyrin/coproporphyrin ferrochelatase: ET471_01925.
  Aminofructose 6-phosphate <=> Iminoerythrose 4-phosphate. Aminofructose 6-phosphate + D-Ribose 5-phosphate <=> Iminoerythrose 4-phosphate + Sedoheptulose 7-phosphate (R06590, EC 2.2.1.1). Catalysed by transketolase: ET471_13505.
  AMP <=> ADP. ATP + AMP <=> 2 ADP (R00127, EC 2.7.4.3). Catalysed by adenylate kinase: ET471_08675.
  IMP <=> Xanthosine 5'-phosphate. IMP + NAD+ + H2O <=> Xanthosine 5'-phosphate + NADH + H+ (R01130, EC 1.1.1.205). Catalysed by IMP dehydrogenase: guaB (ET471_08905), ET471_08915.
  Xanthosine 5'-phosphate <=> Xanthine. Xanthosine 5'-phosphate + Diphosphate <=> Xanthine + 5-Phospho-alpha-D-ribose 1-diphosphate (R02142, EC 2.4.2.8). Catalysed by hypoxanthine phosphoribosyltransferase: hpt (ET471_03350).
  Xanthosine 5'-phosphate <=> Xanthosine. Xanthosine 5'-phosphate + H2O <=> Xanthosine + Orthophosphate (R02719, EC 3.1.3.5). Catalysed by 5'-nucleotidase: ET471_03800; 5'-nucleotidase: ET471_04145.
  Xanthosine <=> Xanthine. Xanthosine + Orthophosphate <=> Xanthine + alpha-D-Ribose 1-phosphate (R02297, EC 2.4.2.1). Catalysed by purine-nucleoside phosphorylase: ET471_10190; purine/pyrimidine-nucleoside phosphorylase: ET471_05950.
  Sulfate <=> Adenylyl sulfate. ATP + Sulfate <=> Diphosphate + Adenylyl sulfate (R00529, EC 2.7.7.4). Catalysed by sulfate adenylyltransferase subunit 1: ET471_09050; sulfate adenylyltransferase subunit 2: cysD (ET471_09055).
  (S)-Lactate <=> Pyruvate. (S)-Lactate + NAD+ <=> Pyruvate + NADH + H+ (R00703, EC 1.1.1.27). Catalysed by L-lactate dehydrogenase: ET471_11740.
  Ethanol <=> Acetaldehyde. Ethanol + NAD+ <=> Acetaldehyde + NADH + H+ (R00754, EC 1.1.1.1). Catalysed by acetaldehyde dehydrogenase / alcohol dehydrogenase: adhE (ET471_00505).
  5-Phosphoribosylamine <=> 5-Phospho-alpha-D-ribose 1-diphosphate. 5-Phosphoribosylamine + Diphosphate + L-Glutamate <=> L-Glutamine + 5-Phospho-alpha-D-ribose 1-diphosphate + H2O (R01072, EC 2.4.2.14). Catalysed by amidophosphoribosyltransferase: ET471_03790.
  L-Leucine <=> 4-Methyl-2-oxopentanoate. L-Leucine + 2-Oxoglutarate <=> 4-Methyl-2-oxopentanoate + L-Glutamate (R01090, EC 2.6.1.42). Catalysed by branched-chain amino acid aminotransferase: ET471_00370, ET471_15155.
  Butanoyl-CoA <=> Crotonoyl-CoA. Butanoyl-CoA + FAD <=> FADH2 + Crotonoyl-CoA (R01175, EC 1.3.3.6). Catalysed by acyl-CoA oxidase: ET471_03980.
  alpha-D-Glucose <=> beta-D-Glucose (R01602, EC 5.1.3.3). Catalysed by aldose 1-epimerase: ET471_01300, ET471_12515.
  beta-D-Glucose <=> beta-D-Glucose 6-phosphate. ATP + beta-D-Glucose <=> ADP + beta-D-Glucose 6-phosphate (R01600, EC 2.7.1.2). Catalysed by glucokinase: ET471_10505, ET471_15785, ET471_17765.
  beta-D-Glucose <=> beta-D-Glucose 6-phosphate. Polyphosphate + beta-D-Glucose <=> Polyphosphate + beta-D-Glucose 6-phosphate (R02187, EC 2.7.1.63). Catalysed by polyphosphate glucokinase: ET471_08715, ET471_16000.
  Apo-[acyl-carrier protein] <=> Acyl-carrier protein. CoA + Apo-[acyl-carrier protein] <=> Adenosine 3',5'-bisphosphate + Acyl-carrier protein (R01625, EC 2.7.8.7). Catalysed by holo-[acyl-carrier protein] synthase: ET471_08775.
  alpha-D-Glucose <=> alpha-D-Glucose 6-phosphate. ATP + alpha-D-Glucose <=> ADP + alpha-D-Glucose 6-phosphate (R01786, EC 2.7.1.2). Catalysed by glucokinase: ET471_10505, ET471_15785, ET471_17765.
  alpha-D-Glucose <=> alpha-D-Glucose 6-phosphate. Polyphosphate + alpha-D-Glucose <=> Polyphosphate + alpha-D-Glucose 6-phosphate (R02189, EC 2.7.1.63). Catalysed by polyphosphate glucokinase: ET471_08715, ET471_16000.
  N-Acetylornithine <=> N-Acetyl-L-glutamate 5-semialdehyde. N-Acetylornithine + 2-Oxoglutarate <=> N-Acetyl-L-glutamate 5-semialdehyde + L-Glutamate (R02283, EC 2.6.1.11). Catalysed by acetylornithine/N-succinyldiaminopimelate aminotransferase: ET471_12135.
  Prunasin <=> Mandelonitrile. Prunasin + H2O <=> Mandelonitrile + D-Glucose (R02558, EC 3.2.1.21). Catalysed by beta-glucosidase: ET471_09805; beta-glucosidase: ET471_01045, ET471_01875, ET471_17740.
  Long-chain alcohol <=> Wax ester. Long-chain acyl-CoA + Long-chain alcohol <=> CoA + Wax ester (R13459, EC 2.3.1.75). Catalysed by wax synthase / diacylglycerol O-acyltransferase: ET471_05190.
  Prunasin <=> Amygdalin. Prunasin + D-Glucose <=> Amygdalin + H2O (R02985, EC 3.2.1.21). Catalysed by beta-glucosidase: ET471_09805; beta-glucosidase: ET471_01045, ET471_01875, ET471_17740.
  (S)-3-Hydroxybutanoyl-CoA <=> Crotonoyl-CoA. (S)-3-Hydroxybutanoyl-CoA <=> Crotonoyl-CoA + H2O (R03026, EC 4.2.1.150). Catalysed by short-chain-enoyl-CoA hydratase: ET471_16185.
  (S)-2-Methylbutanoyl-CoA <=> 2-Methylbut-2-enoyl-CoA. (S)-2-Methylbutanoyl-CoA + Acceptor <=> 2-Methylbut-2-enoyl-CoA + Reduced acceptor (R03172, EC 1.3.8.5). Catalysed by short-chain 2-methylacyl-CoA dehydrogenase: ET471_13705.
  Links (S)-2-Methylbutanoyl-CoA and CoA. (S)-2-Methylbutanoyl-CoA + Enzyme N6-(dihydrolipoyl)lysine <=> CoA + [Dihydrolipoyllysine-residue (2-methylpropanoyl)transferase] S-(2-methylbutanoyl)dihydrolipoyllysine (R03174, EC 2.3.1.168). Catalysed by 2-oxoisovalerate dehydrogenase E2 component (dihydrolipoyl transacylase): ET471_04405, ET471_13720.
  5-Phosphoribosylamine <=> 5'-Phosphoribosylglycinamide. ATP + 5-Phosphoribosylamine + Glycine <=> ADP + Orthophosphate + 5'-Phosphoribosylglycinamide (R04144, EC 6.3.4.13). Catalysed by phosphoribosylamine---glycine ligase: purD (ET471_04100).
  5'-Phosphoribosylglycinamide <=> 5'-Phosphoribosyl-N-formylglycinamide. 10-Formyltetrahydrofolate + 5'-Phosphoribosylglycinamide <=> Tetrahydrofolate + 5'-Phosphoribosyl-N-formylglycinamide (R04325, EC 2.1.2.2). Catalysed by phosphoribosylglycinamide formyltransferase 1: ET471_09135.
  5'-Phosphoribosyl-N-formylglycinamide <=> 2-(Formamido)-N1-(5'-phosphoribosyl)acetamidine. ATP + 5'-Phosphoribosyl-N-formylglycinamide + L-Glutamine + H2O <=> ADP + Orthophosphate + 2-(Formamido)-N1-(5'-phosphoribosyl)acetamidine + L-Glutamate (R04463, EC 6.3.5.3). Catalysed by phosphoribosylformylglycinamidine synthase subunit PurS: purS (ET471_04065); phosphoribosylformylglycinamidine synthase subunit PurQ / glutaminase: purQ; phosphoribosylformylglycinamidine synthase subunit PurL: purL (ET471_03960).
  2-(Formamido)-N1-(5'-phosphoribosyl)acetamidine <=> Aminoimidazole ribotide. ATP + 2-(Formamido)-N1-(5'-phosphoribosyl)acetamidine <=> ADP + Orthophosphate + Aminoimidazole ribotide (R04208, EC 6.3.3.1). Catalysed by phosphoribosylformylglycinamidine cyclo-ligase: ET471_03785.
  Aminoimidazole ribotide <=> 5-Carboxyamino-1-(5-phospho-D-ribosyl)imidazole. ATP + Aminoimidazole ribotide + HCO3- <=> ADP + Orthophosphate + 5-Carboxyamino-1-(5-phospho-D-ribosyl)imidazole (R07404, EC 6.3.4.18). Catalysed by 5-(carboxyamino)imidazole ribonucleotide synthase: ET471_01800.
  5-Carboxyamino-1-(5-phospho-D-ribosyl)imidazole <=> 1-(5-Phospho-D-ribosyl)-5-amino-4-imidazolecarboxylate (R07405, EC 5.4.99.18). Catalysed by 5-(carboxyamino)imidazole ribonucleotide mutase: purE (ET471_01795).
  1-(5-Phospho-D-ribosyl)-5-amino-4-imidazolecarboxylate <=> 1-(5'-Phosphoribosyl)-5-amino-4-(N-succinocarboxamide)-imidazole. ATP + 1-(5-Phospho-D-ribosyl)-5-amino-4-imidazolecarboxylate + L-Aspartate <=> ADP + Orthophosphate + 1-(5'-Phosphoribosyl)-5-amino-4-(N-succinocarboxamide)-imidazole (R04591, EC 6.3.2.6). Catalysed by phosphoribosylaminoimidazole-succinocarboxamide synthase: ET471_04095.
  1-(5'-Phosphoribosyl)-5-amino-4-(N-succinocarboxamide)-imidazole <=> 1-(5'-Phosphoribosyl)-5-amino-4-imidazolecarboxamide. 1-(5'-Phosphoribosyl)-5-amino-4-(N-succinocarboxamide)-imidazole <=> Fumarate + 1-(5'-Phosphoribosyl)-5-amino-4-imidazolecarboxamide (R04559, EC 4.3.2.2). Catalysed by adenylosuccinate lyase: ET471_04440.
  5'-Phosphoribosylglycinamide <=> 5'-Phosphoribosyl-N-formylglycinamide. Formate + ATP + 5'-Phosphoribosylglycinamide <=> ADP + Orthophosphate + 5'-Phosphoribosyl-N-formylglycinamide (R06974, EC 6.3.1.21). Catalysed by phosphoribosylglycinamide formyltransferase 2: ET471_04135.
  2-Octaprenyl-6-methoxy-1,4-benzoquinone <=> 2-Octaprenyl-3-methyl-6-methoxy-1,4-benzoquinone. 2-Octaprenyl-6-methoxy-1,4-benzoquinone + S-Adenosyl-L-methionine <=> 2-Octaprenyl-3-methyl-6-methoxy-1,4-benzoquinone + S-Adenosyl-L-homocysteine (R04990). Catalysed by demethylmenaquinone methyltransferase / 2-methoxy-6-polyprenyl-1,4-benzoquinol methylase: ET471_07730.
  Very-long-chain acyl-CoA <=> Very-long-chain alpha-carboxyacyl-CoA. ATP + Very-long-chain acyl-CoA + HCO3- <=> ADP + Orthophosphate + Very-long-chain alpha-carboxyacyl-CoA (R13256, EC 6.4.1.-). Catalysed by acetyl-CoA/propionyl-CoA/long-chain acyl-CoA carboxylase, biotin carboxylase, biotin carboxyl carrier protein: ET471_10240; propionyl-CoA/long-chain acyl-CoA carboxylase carboxyl transferase subunit: ET471_10270.
  Bilirubin <=> Biliverdin. Bilirubin + Oxidised coenzyme F420-(gamma-Glu)n <=> Biliverdin + Reduced coenzyme F420-(gamma-Glu)n (R12481, EC 1.3.98.-). Catalysed by F420H(2)-dependent biliverdin reductase: ET471_11945.
  Links Very-long-chain acyl-[acyl-carrier protein] and Very-long-chain trans-2-enoyl-[acyl-carrier protein]. Very-long-chain acyl-[acyl-carrier protein] + NAD+ <=> Very-long-chain trans-2-enoyl-[acyl-carrier protein] + NADH + H+ (R13265, EC 1.3.1.118). Catalysed by meromycolic acid enoyl-[acyl-carrier protein] reductase: fabI.
  UDP-glucose <=> D-Glucose 1-phosphate. UTP + D-Glucose 1-phosphate <=> Diphosphate + UDP-glucose (R00289, EC 2.7.7.9). Catalysed by UTP--glucose-1-phosphate uridylyltransferase: ET471_14025.
  Sucrose <=> D-Fructose. Sucrose + H2O <=> D-Fructose + D-Glucose (R00801, EC 3.2.1.20). Catalysed by alpha-glucosidase: ET471_05625, ET471_16615, ET471_16645.
  UDP-glucose <=> alpha,alpha'-Trehalose 6-phosphate. UDP-glucose + alpha-D-Glucose 6-phosphate <=> UDP + alpha,alpha'-Trehalose 6-phosphate (R02737, EC 2.4.1.15). Catalysed by trehalose 6-phosphate synthase/phosphatase: ET471_03175.
  alpha,alpha'-Trehalose 6-phosphate <=> alpha,alpha-Trehalose. alpha,alpha'-Trehalose 6-phosphate + H2O <=> alpha,alpha-Trehalose + Orthophosphate (R02778, EC 3.1.3.12). Catalysed by trehalose 6-phosphate synthase/phosphatase: ET471_03175.
  (S)-3-Methyl-2-oxopentanoic acid + Enzyme N6-(lipoyl)lysine <=> [Dihydrolipoyllysine-residue (2-methylpropanoyl)transferase] S-(2-methylbutanoyl)dihydrolipoyllysine + CO2 (R04225, EC 1.2.4.4). Catalysed by 2-oxoisovalerate dehydrogenase E1 component subunit alpha: pdhA (ET471_04415), ET471_13730; 2-oxoisovalerate dehydrogenase E1 component subunit beta: ET471_04410, ET471_13725.
  Enzyme N6-(dihydrolipoyl)lysine + NAD+ <=> Enzyme N6-(lipoyl)lysine + NADH + H+ (R07618, EC 1.8.1.4). Catalysed by dihydrolipoyl dehydrogenase: lpdA.
  Long-chain acyl-[acyl-carrier protein] + NAD+ <=> Long-chain trans-2-enoyl-[acyl-carrier protein] + NADH + H+ (R13261, EC 1.3.1.118). Catalysed by meromycolic acid enoyl-[acyl-carrier protein] reductase: fabI.

## Modules complete in this genome
  Valine/isoleucine biosynthesis, pyruvate => valine / 2-oxobutanoate => isoleucine (M00019)
  Cysteine biosynthesis, serine => cysteine (M00021)
  Histidine biosynthesis, PRPP => histidine (M00026)
  Pantothenate biosynthesis, valine/L-aspartate => pantothenate (M00119)
  Threonine biosynthesis, aspartate => homoserine => threonine (M00018)
  Leucine biosynthesis, 2-oxoisovalerate => 2-oxoisocaproate (M00432)
  dTDP-L-Rha biosynthesis, Glc-1P => dTDP-L-Rha (M00793)
